De Novo Triacylglycerol Biosynthesis TG(i-21:0/a-13:0/14:0) (SMP0041088, PW041992)

Organism: Homo sapiens
Category: Metabolic

Reactions and transport
1. NADH + Dihydroxyacetone phosphate + Hydrogen Ion => NAD + Glycerol 3-phosphate; catalyst: Glycerol-3-phosphate dehydrogenase [NAD(+)], cytoplasmic (GPD1)
2. Isoheneicosanoyl-CoA + Glycerol 3-phosphate => Coenzyme A + LPA(i-21:0/0:0); catalyst: Glycerol-3-phosphate acyltransferase 1, mitochondrial (GPAM)
3. Anteisotridecanoyl-CoA + LPA(i-21:0/0:0) => Coenzyme A + PA(i-21:0/a-13:0); catalyst: 1-acyl-sn-glycerol-3-phosphate acyltransferase alpha (AGPAT1)
4. Water + PA(i-21:0/a-13:0) => DG(i-21:0/a-13:0/0:0) + Phosphate; catalyst: Phosphatidate phosphatase LPIN1 (LPIN1)
5. DG(i-21:0/a-13:0/0:0) + Tetradecanoyl-CoA => Coenzyme A + TG(i-21:0/a-13:0/14:0); catalyst: Diacylglycerol O-acyltransferase 1 (DGAT1)

Linked pathways
Glycolysis via Dihydroxyacetone phosphate

Proteins
Glycerol-3-phosphate acyltransferase 1, mitochondrial (GPAM, Q9HCL2); Glycerol-3-phosphate dehydrogenase [NAD(+)], cytoplasmic (GPD1, P21695); 1-acyl-sn-glycerol-3-phosphate acyltransferase alpha (AGPAT1, Q99943); Diacylglycerol O-acyltransferase 1 (DGAT1, O75907); Phosphatidate phosphatase LPIN1 (LPIN1, Q14693)

Metabolites
Anteisotridecanoyl-CoA; Coenzyme A; DG(i-21:0/a-13:0/0:0); Dihydroxyacetone phosphate; Glycerol 3-phosphate; Hydrogen Ion; Isoheneicosanoyl-CoA; LPA(i-21:0/0:0); NAD; NADH; PA(i-21:0/a-13:0); Phosphate; TG(i-21:0/a-13:0/14:0); Tetradecanoyl-CoA; Water

Summary
A triglyceride (TG, triacylglycerol, TAG, or triacylglyceride) is an ester derived from glycerol and three fatty acids. Triglycerides are the main constituents of body fat in humans and other animals, as well as vegetable fat. They are also present in the blood to enable the bidirectional transference of adipose fat and blood glucose from the liver, and are a major component of human skin oils. (Wikipedia) De novo biosynthesis of triglycerides is also known as the phosphatidic acid pathway, and it is mainly associated with the liver and adipose tissue. All membrane-localized enzymes are coloured dark green in the image. First, dihydroxyacetone phosphate (or glycerone phosphate) from glycolysis is used by the cytosolic enzyme glycerol-3-phosphate dehydrogenase [NAD(+)] to synthesize sn-glycerol 3-phosphate. Second, the mitochondrial outer membrane enzyme glycerol-3-phosphate acyltransferase esterifies an acyl-group to the sn-1 position of sn-glycerol 3-phosphate to form 1-acyl-sn-glycerol 3-phosphate (lysophosphatidic acid or LPA). The next three steps are localized to the endoplasmic reticulum membrane. The enzyme 1-acyl-sn-glycerol-3-phosphate acyltransferase converts LPA into phosphatidic acid (1,2-diacyl-sn-glycerol 3-phosphate) by esterifying an acyl-group to the sn-2 position of the glycerol backbone. Next, magnesium-dependent phosphatidate phosphatase catalyzes the conversion of phosphatidic acid into diacylglycerol. Last, the enzyme diacylglycerol O-acyltransferase synthesizes triacylglycerol from diacylglycerol and a fatty acyl-CoA.

References
PMID 18238778, PMID 21873652, PMID 16214399, PMID 8944226, PMID 24549054, PMID 7772607, PMID 14702039, PMID 17974005